Pathway: Metabolic pathways - Methylibium sp. Pch-M (part 7 of 8)
KEGG pathway metp01100
Organism: Methylibium sp. Pch-M (Prokaryotes > Bacteria > Betaproteobacteria > Methylibium)
Projected from a reference pathway through KEGG orthologs, so not all of it need apply to this organism.
Only part of this genome's gene assignments is listed here.

Further reactions
- dAMP <=> Deoxyadenosine. dAMP + H2O <=> Deoxyadenosine + Orthophosphate (R02088, EC 3.1.3.5). Catalysed by 5'-nucleotidase: C1M51_05320; 5'/3'-nucleotidase: C1M51_02025.
- Sulfite <=> Sulfate. Sulfite + Quinone + H2O <=> Sulfate + Hydroquinone (R11487, EC 1.8.5.6). Catalysed by sulfite dehydrogenase (quinone) subunit SoeA: C1M51_13345.
- Methanesulfonic acid <=> Sulfite. Methanesulfonic acid + NADH + H+ + Oxygen <=> Formaldehyde + NAD+ + Sulfite + H2O (R09513, EC 1.14.13.111). Catalysed by toluene monooxygenase electron transfer component: C1M51_13805, C1M51_16300; methanesulfonate monooxygenase subunit alpha: C1M51_13795; methanesulfonate monooxygenase subunit beta: C1M51_13800.
- Methanesulfonic acid <=> Sulfite. Methanesulfonic acid + Reduced FMN + Oxygen <=> FMN + Sulfite + H2O + Formaldehyde (R10206, EC 1.14.14.34, 1.14.14.5). Catalysed by FMN reductase: ssuE (C1M51_16955); alkanesulfonate monooxygenase: ssuD (C1M51_09760).
- Cob(I)yrinate a,c diamide <=> Adenosyl cobyrinate a,c diamide. Cob(I)yrinate a,c diamide + ATP <=> Adenosyl cobyrinate a,c diamide + Triphosphate (R05220, EC 2.5.1.17). Catalysed by cob(I)alamin adenosyltransferase: C1M51_08740.
- Phytyl diphosphate <=> Geranylgeranyl diphosphate. Geranylgeranyl diphosphate + 3 H+ + 3 NADPH <=> Phytyl diphosphate + 3 NADP+ (R02063, EC 1.3.1.83). Catalysed by geranylgeranyl diphosphate/geranylgeranyl-bacteriochlorophyllide a reductase: C1M51_03440.
- 1-(5'-Phosphoribosyl)-5-amino-4-imidazolecarboxamide <=> 5-Amino-4-imidazolecarboxyamide. 1-(5'-Phosphoribosyl)-5-amino-4-imidazolecarboxamide + Diphosphate <=> 5-Amino-4-imidazolecarboxyamide + 5-Phospho-alpha-D-ribose 1-diphosphate (R04378, EC 2.4.2.7). Catalysed by adenine phosphoribosyltransferase: C1M51_08930.
- Hypoxanthine <=> Adenine. Adenine + H2O <=> Hypoxanthine + Ammonia (R01244, EC 3.5.4.2). Catalysed by adenine deaminase: C1M51_13160.
- all-trans-Neurosporene <=> Chloroxanthin. all-trans-Neurosporene + H2O <=> Chloroxanthin (R07532, EC 4.2.1.131). Catalysed by carotenoid 1,2-hydratase: C1M51_03600.
- Chloroxanthin <=> 3,4-Dihydrospheroidene. Chloroxanthin + S-Adenosyl-L-methionine <=> 3,4-Dihydrospheroidene + S-Adenosyl-L-homocysteine (R07533, EC 2.1.1.210). Catalysed by demethylspheroidene O-methyltransferase: C1M51_03585.
- Chloroxanthin <=> Demethylspheroidene (R07534, EC 1.3.99.27). Catalysed by 1-hydroxycarotenoid 3,4-desaturase: C1M51_03595.
- Demethylspheroidene <=> Spheroidene. Demethylspheroidene + S-Adenosyl-L-methionine <=> Spheroidene + S-Adenosyl-L-homocysteine (R07535, EC 2.1.1.210). Catalysed by demethylspheroidene O-methyltransferase: C1M51_03585.
- Spheroidene <=> Hydroxyspheroidene. Spheroidene + H2O <=> Hydroxyspheroidene (R07536, EC 4.2.1.131). Catalysed by carotenoid 1,2-hydratase: C1M51_03600.
- Spheroidenone <=> Hydroxyspheroidenone. Spheroidenone + H2O <=> Hydroxyspheroidenone (R07539, EC 4.2.1.131). Catalysed by carotenoid 1,2-hydratase: C1M51_03600.
- Dimethylallyl diphosphate <=> tRNA containing 6-isopentenyladenosine. Dimethylallyl diphosphate + tRNA adenine <=> Diphosphate + tRNA containing 6-isopentenyladenosine (R01122, EC 2.5.1.75). Catalysed by tRNA dimethylallyltransferase: C1M51_17455.
- 3-Methyl-2-oxobutanoic acid <=> L-Valine. L-Valine + Pyruvate <=> 3-Methyl-2-oxobutanoic acid + L-Alanine (R01215, EC 2.6.1.66). Catalysed by alanine-synthesizing transaminase: C1M51_00505.
- D-Fructose <=> D-Fructose 6-phosphate. ATP + D-Fructose <=> ADP + D-Fructose 6-phosphate (R00760, EC 2.7.1.4). Catalysed by fructokinase: C1M51_17280.
- D-Fructose 1-phosphate <=> Glycerone phosphate. D-Fructose 1-phosphate <=> Glycerone phosphate + D-Glyceraldehyde (R02568, EC 4.1.2.13). Catalysed by fructose-bisphosphate aldolase, class II: C1M51_03700, C1M51_10645.
- D-Mannose <=> D-Mannose 6-phosphate. Protein N(pi)-phospho-L-histidine + D-Mannose <=> Protein histidine + D-Mannose 6-phosphate (R02630, EC 2.7.1.191). Catalysed by mannose PTS system EIIA component: C1M51_10810.
- CMP <=> Cytidine. CMP + H2O <=> Cytidine + Orthophosphate (R00511, EC 3.1.3.5). Catalysed by 5'-nucleotidase: C1M51_05320; 5'/3'-nucleotidase: C1M51_02025.
- dCTP <=> dUTP. dCTP + H2O <=> dUTP + Ammonia (R02325, EC 3.5.4.13). Catalysed by dCTP deaminase: C1M51_02270.
- dUDP <=> dUMP. ATP + dUMP <=> ADP + dUDP (R02098, EC 2.7.4.9). Catalysed by dTMP kinase: C1M51_18325.
- D-Lysine <=> 6-Amino-2-oxohexanoate. D-Lysine + 2-Oxo acid <=> 6-Amino-2-oxohexanoate + D-Amino acid (R02851, EC 2.6.1.21). Catalysed by D-alanine transaminase: C1M51_10750.
- L-Pipecolate <=> Delta1-Piperideine-2-carboxylate. L-Pipecolate + NAD+ <=> Delta1-Piperideine-2-carboxylate + NADH + H+ (R02201, EC 1.5.1.1). Catalysed by 1-piperideine-2-carboxylate/1-pyrroline-2-carboxylate reductase [NAD(P)H]: C1M51_00665.
- L-Serine <=> Dehydroalanine. L-Serine <=> Dehydroalanine + H2O (R00590, EC 4.3.1.17). Catalysed by L-serine dehydratase: C1M51_01070.
- L-Serine <=> 5,10-Methylenetetrahydromethanopterin. L-Serine + 5,6,7,8-Tetrahydromethanopterin <=> 5,10-Methylenetetrahydromethanopterin + Glycine + H2O (R09099, EC 2.1.2.1). Catalysed by glycine hydroxymethyltransferase: glyA.
- D-Glycerate <=> 2-Hydroxy-3-oxopropanoate. D-Glycerate + NAD+ <=> 2-Hydroxy-3-oxopropanoate + NADH + H+ (R01745, EC 1.1.1.60). Catalysed by 2-hydroxy-3-oxopropionate reductase: C1M51_04375, C1M51_13885.
- D-Glycerate <=> 2-Hydroxy-3-oxopropanoate. D-Glycerate + NADP+ <=> 2-Hydroxy-3-oxopropanoate + NADPH + H+ (R01747, EC 1.1.1.60). Catalysed by 2-hydroxy-3-oxopropionate reductase: C1M51_04375, C1M51_13885.
- N-Acetyl-D-glucosamine <=> N-Acetyl-alpha-D-glucosamine 1-phosphate. N-Acetyl-D-glucosamine + ATP <=> N-Acetyl-alpha-D-glucosamine 1-phosphate + ADP (R08968, EC 2.7.1.162, 2.7.1.-). Catalysed by N-acetylmuramate 1-kinase: C1M51_10190.
- Chitobiose <=> N-Acetyl-D-glucosamine. Chitobiose + H2O <=> 2 N-Acetyl-D-glucosamine (R00022, EC 3.2.1.52). Catalysed by beta-N-acetylhexosaminidase: C1M51_12405.
- Uroporphyrinogen I <=> Coproporphyrinogen I. Uroporphyrinogen I <=> Coproporphyrinogen I + 4 CO2 (R04972, EC 4.1.1.37). Catalysed by uroporphyrinogen decarboxylase: C1M51_09850.
- Protoporphyrin <=> Magnesium protoporphyrin. ATP + Protoporphyrin + Magnesium cation + H2O <=> ADP + Orthophosphate + Magnesium protoporphyrin + 2 H+ (R03877, EC 6.6.1.1). Catalysed by magnesium chelatase subunit H: C1M51_03480; magnesium chelatase subunit D: bchD (C1M51_03625); magnesium chelatase subunit I: bchI (C1M51_03630).
- Magnesium protoporphyrin <=> Magnesium protoporphyrin monomethyl ester. S-Adenosyl-L-methionine + Magnesium protoporphyrin <=> S-Adenosyl-L-homocysteine + Magnesium protoporphyrin monomethyl ester (R04237, EC 2.1.1.11). Catalysed by magnesium-protoporphyrin O-methyltransferase: C1M51_03490.
- Links NADPH + Magnesium protoporphyrin monomethyl ester and NADP+ + Divinylprotochlorophyllide. Magnesium protoporphyrin monomethyl ester + 3 NADPH + 3 H+ + 3 Oxygen <=> Divinylprotochlorophyllide + 3 NADP+ + 5 H2O (R10068, EC 1.14.13.81). Catalysed by magnesium-protoporphyrin IX monomethyl ester (oxidative) cyclase: acsF (C1M51_03515).
- Chlorophyllide <=> Chlorophyll a. Chlorophyllide + Phytyl diphosphate <=> Chlorophyll a + Diphosphate (R06284, EC 2.5.1.62). Catalysed by chlorophyll/bacteriochlorophyll a synthase: C1M51_03450.
- Protochlorophyllide <=> Chlorophyllide. Chlorophyllide + Oxidized ferredoxin + 2 ADP + 2 Orthophosphate <=> Protochlorophyllide + Reduced ferredoxin + 2 ATP + 2 H2O (R06282, EC 1.3.7.7). Catalysed by light-independent protochlorophyllide reductase subunit L: C1M51_03485; light-independent protochlorophyllide reductase subunit N: C1M51_03470; light-independent protochlorophyllide reductase subunit B: C1M51_03475.
- Heme <=> Heme O. Heme + H2O + trans,trans-Farnesyl diphosphate <=> Heme O + Diphosphate (R07411, EC 2.5.1.141). Catalysed by heme o synthase: C1M51_05480.
- Heme O <=> Heme A. Heme O + H2O + 2 Acceptor <=> Heme A + 2 Reduced acceptor (R07412, EC 1.17.99.9). Catalysed by heme a synthase: C1M51_05485.
- Heme <=> Biliverdin. Heme + 6 Reduced ferredoxin + 3 Oxygen + 6 H+ <=> Biliverdin + Fe2+ + CO + 6 Oxidized ferredoxin + 3 H2O (R11579, EC 1.14.15.20). Catalysed by heme oxygenase (biliverdin-producing, ferredoxin): C1M51_03535.
- L-Proline <=> 1-Pyrroline-2-carboxylate. L-Proline + NAD+ <=> 1-Pyrroline-2-carboxylate + NADH + H+ (R01246, EC 1.5.1.1). Catalysed by 1-piperideine-2-carboxylate/1-pyrroline-2-carboxylate reductase [NAD(P)H]: C1M51_00665.
- L-Proline <=> 1-Pyrroline-2-carboxylate. L-Proline + NADP+ <=> 1-Pyrroline-2-carboxylate + NADPH + H+ (R01249, EC 1.5.1.1). Catalysed by 1-piperideine-2-carboxylate/1-pyrroline-2-carboxylate reductase [NAD(P)H]: C1M51_00665.
- L-Proline <=> Hydroxyproline. L-Proline + 2-Oxoglutarate + Oxygen <=> Hydroxyproline + Succinate + CO2 (R01252, EC 1.14.11.2). Catalysed by prolyl 4-hydroxylase: C1M51_17235.
- Hydroxyproline <=> L-1-Pyrroline-3-hydroxy-5-carboxylate. Hydroxyproline + NAD+ <=> L-1-Pyrroline-3-hydroxy-5-carboxylate + NADH + H+ (R03291, EC 1.5.1.2). Catalysed by pyrroline-5-carboxylate reductase: C1M51_08610.
- Hydroxyproline <=> L-1-Pyrroline-3-hydroxy-5-carboxylate. Hydroxyproline + NADP+ <=> L-1-Pyrroline-3-hydroxy-5-carboxylate + NADPH + H+ (R03293, EC 1.5.1.2). Catalysed by pyrroline-5-carboxylate reductase: C1M51_08610.
- UMP <=> Uridine. UMP + H2O <=> Uridine + Orthophosphate (R00963, EC 3.1.3.5). Catalysed by 5'-nucleotidase: C1M51_05320; 5'/3'-nucleotidase: C1M51_02025.
- UMP <=> Uracil. UMP + Diphosphate <=> Uracil + 5-Phospho-alpha-D-ribose 1-diphosphate (R00966, EC 2.4.2.9). Catalysed by uracil phosphoribosyltransferase: C1M51_18475; pyrimidine operon attenuation protein / uracil phosphoribosyltransferase: C1M51_12650.
- Riboflavin <=> FMN. FMN + H2O <=> Riboflavin + Orthophosphate (R00548, EC 3.1.3.102). Catalysed by FMN hydrolase / 5-amino-6-(5-phospho-D-ribitylamino)uracil phosphatase: C1M51_16045.
- Thiamin diphosphate <=> Thiamin monophosphate. Thiamin diphosphate + H2O <=> Thiamin monophosphate + Orthophosphate (R00615, EC 3.6.1.-). Catalysed by ribosome biogenesis GTPase / thiamine phosphate phosphatase: rsgA.
- Thiamin diphosphate <=> Thiamin triphosphate. Thiamin diphosphate + ADP <=> Thiamin triphosphate + AMP (R11319, EC 2.7.4.3). Catalysed by adenylate kinase: C1M51_16020.
- Inositol 1-phosphate <=> myo-Inositol. Inositol 1-phosphate + H2O <=> myo-Inositol + Orthophosphate (R01185, EC 3.1.3.25). Catalysed by myo-inositol-1(or 4)-monophosphatase: C1M51_03955.
- Menaquinone <=> Menaquinol. Menaquinone + H+ + NADH <=> Menaquinol + NAD+ (R02964, EC 1.6.5.2). Catalysed by NAD(P)H dehydrogenase (quinone): C1M51_06425; NAD(P)H dehydrogenase (quinone): C1M51_14300, C1M51_14665.
- 2-Polyprenyl-6-methoxy-1,4-benzoquinone <=> 2-Polyprenyl-3-methyl-6-methoxy-1,4-benzoquinone. 2-Polyprenyl-6-methoxy-1,4-benzoquinone + S-Adenosyl-L-methionine <=> 2-Polyprenyl-3-methyl-6-methoxy-1,4-benzoquinone + S-Adenosyl-L-homocysteine (R08774). Catalysed by demethylmenaquinone methyltransferase / 2-methoxy-6-polyprenyl-1,4-benzoquinol methylase: C1M51_01590, C1M51_03220.
- 2-Polyprenyl-3-methyl-6-methoxy-1,4-benzoquinone <=> 2-Polyprenyl-3-methyl-5-hydroxy-6-methoxy-1,4-benzoquinone. 2-Polyprenyl-3-methyl-6-methoxy-1,4-benzoquinone + Reduced acceptor + Oxygen <=> 2-Polyprenyl-3-methyl-5-hydroxy-6-methoxy-1,4-benzoquinone + Acceptor + H2O (R08775, EC 1.14.13.-). Catalysed by 3-demethoxyubiquinol 3-hydroxylase: C1M51_05230.
- Links Ubiquinol and Ubiquinone. 2 Ubiquinol + Oxygen + 4 H+ <=> 2 Ubiquinone + 2 H2O + 4 H+ (R11325, EC 7.1.1.7). Catalysed by cytochrome bd ubiquinol oxidase subunit I: C1M51_15250; cytochrome bd ubiquinol oxidase subunit II: C1M51_15245.
- Links Ubiquinol and Ubiquinone. 2 Ubiquinol + Oxygen + 8 H+ <=> 2 Ubiquinone + 2 H2O + 8 H+ (R11335, EC 7.1.1.3). Catalysed by cytochrome o ubiquinol oxidase subunit II: cyoA (C1M51_00050); cytochrome o ubiquinol oxidase subunit I: cyoB (C1M51_00055).
- meso-2,6-Diaminoheptanedioate <=> UDP-N-acetylmuramoyl-L-alanyl-gamma-D-glutamyl-meso-2,6-diaminopimelate. ATP + UDP-N-acetylmuramoyl-L-alanyl-D-glutamate + meso-2,6-Diaminoheptanedioate <=> ADP + Orthophosphate + UDP-N-acetylmuramoyl-L-alanyl-gamma-D-glutamyl-meso-2,6-diaminopimelate (R02788, EC 6.3.2.13). Catalysed by UDP-N-acetylmuramoyl-L-alanyl-D-glutamate--2,6-diaminopimelate ligase: C1M51_11430.
- UDP-N-acetylmuramoyl-L-alanyl-gamma-D-glutamyl-meso-2,6-diaminopimelate <=> UDP-N-acetylmuramoyl-L-alanyl-D-glutamyl-6-carboxy-L-lysyl-D-alanyl-D-alanine. ATP + UDP-N-acetylmuramoyl-L-alanyl-gamma-D-glutamyl-meso-2,6-diaminopimelate + D-Alanyl-D-alanine <=> ADP + Orthophosphate + UDP-N-acetylmuramoyl-L-alanyl-D-glutamyl-6-carboxy-L-lysyl-D-alanyl-D-alanine (R04617, EC 6.3.2.10). Catalysed by UDP-N-acetylmuramoyl-tripeptide--D-alanyl-D-alanine ligase: C1M51_11435.
- UDP-N-acetylmuramoyl-L-alanyl-D-glutamyl-6-carboxy-L-lysyl-D-alanyl-D-alanine <=> Undecaprenyl-diphospho-N-acetylmuramoyl-L-alanyl-D-glutamyl-meso-2,6-diaminopimeloyl-D-alanyl-D-alanine. UDP-N-acetylmuramoyl-L-alanyl-D-glutamyl-6-carboxy-L-lysyl-D-alanyl-D-alanine + di-trans,poly-cis-Undecaprenyl phosphate <=> UMP + Undecaprenyl-diphospho-N-acetylmuramoyl-L-alanyl-D-glutamyl-meso-2,6-diaminopimeloyl-D-alanyl-D-alanine (R05630, EC 2.7.8.13). Catalysed by phospho-N-acetylmuramoyl-pentapeptide-transferase: C1M51_11440.
- Undecaprenyl-diphospho-N-acetylmuramoyl-L-alanyl-D-glutamyl-meso-2,6-diaminopimeloyl-D-alanyl-D-alanine <=> Undecaprenyl-diphospho-N-acetylmuramoyl-(N-acetylglucosamine)-L-alanyl-D-glutamyl-meso-2,6-diaminopimeloyl-D-alanyl-D-alanine. Undecaprenyl-diphospho-N-acetylmuramoyl-L-alanyl-D-glutamyl-meso-2,6-diaminopimeloyl-D-alanyl-D-alanine + UDP-N-acetyl-alpha-D-glucosamine <=> Undecaprenyl-diphospho-N-acetylmuramoyl-(N-acetylglucosamine)-L-alanyl-D-glutamyl-meso-2,6-diaminopimeloyl-D-alanyl-D-alanine + UDP (R05032, EC 2.4.1.227). Catalysed by UDP-N-acetylglucosamine--N-acetylmuramyl-(pentapeptide) pyrophosphoryl-undecaprenol N-acetylglucosamine transferase: murG (C1M51_11455).
- UDP-glucose <=> alpha,alpha'-Trehalose 6-phosphate. UDP-glucose + alpha-D-Glucose 6-phosphate <=> UDP + alpha,alpha'-Trehalose 6-phosphate (R02737, EC 2.4.1.15). Catalysed by trehalose 6-phosphate synthase: otsA (C1M51_08825).
- alpha,alpha'-Trehalose 6-phosphate <=> alpha,alpha-Trehalose. alpha,alpha'-Trehalose 6-phosphate + H2O <=> alpha,alpha-Trehalose + Orthophosphate (R02778, EC 3.1.3.12). Catalysed by trehalose 6-phosphate phosphatase: otsB (C1M51_08835).
- D-Glucuronolactone <=> D-Glucarate. D-Glucuronolactone + NAD+ + 2 H2O <=> D-Glucarate + NADH + H+ (R02957, EC 1.2.1.3). Catalysed by aldehyde dehydrogenase (NAD+): C1M51_15225.
- D-Glucarate <=> 5-Dehydro-4-deoxy-D-glucarate. D-Glucarate <=> 5-Dehydro-4-deoxy-D-glucarate + H2O (R02752, EC 4.2.1.40). Catalysed by glucarate dehydratase: gudD (C1M51_04400).
- 5-Dehydro-4-deoxy-D-glucarate <=> 2-Hydroxy-3-oxopropanoate. 5-Dehydro-4-deoxy-D-glucarate <=> Pyruvate + 2-Hydroxy-3-oxopropanoate (R02754, EC 4.1.2.20). Catalysed by 2-dehydro-3-deoxyglucarate aldolase: C1M51_10130.
- D-Glucarate <=> 2-Dehydro-3-deoxy-D-glucarate. D-Glucarate <=> 2-Dehydro-3-deoxy-D-glucarate + H2O (R08056, EC 4.2.1.40). Catalysed by glucarate dehydratase: gudD.
- O-Succinyl-L-homoserine <=> L-Homocysteine. O-Succinyl-L-homoserine + Hydrogen sulfide <=> L-Homocysteine + Succinate (R01288, EC 2.5.1.-). Catalysed by O-succinylhomoserine sulfhydrylase: C1M51_16930.
- Indole-3-acetaldehyde <=> Indole-3-acetate. Indole-3-acetaldehyde + NAD+ + H2O <=> Indole-3-acetate + NADH + H+ (R02678, EC 1.2.1.3). Catalysed by aldehyde dehydrogenase (NAD+): C1M51_15225.
- (Indol-3-yl)acetamide <=> Indole-3-acetate. (Indol-3-yl)acetamide + H2O <=> Indole-3-acetate + Ammonia (R03096, EC 3.5.1.4). Catalysed by amidase: C1M51_04340, C1M51_07935.
- 3-Indoleacetonitrile <=> Indole-3-acetate. 3-Indoleacetonitrile + 2 H2O <=> Indole-3-acetate + Ammonia (R03093, EC 3.5.5.1). Catalysed by nitrilase: C1M51_04285, C1M51_07255.
- Phenylacetyl-CoA <=> Phenylacetic acid. Phenylacetyl-CoA + H2O <=> Phenylacetic acid + CoA (R09840, EC 3.1.2.-). Catalysed by acyl-CoA thioesterase: paaD (C1M51_04325).
- Formylanthranilate <=> Anthranilate. Formylanthranilate + H2O <=> Formate + Anthranilate (R00988, EC 3.5.1.9). Catalysed by arylformamidase: C1M51_07930.
- 3-Hydroxyanthranilate <=> Cinnavalininate. 2 3-Hydroxyanthranilate + 4 Oxygen <=> Cinnavalininate + 2 Superoxide + 2 Hydrogen peroxide + 2 H+ (R02670, EC 1.11.1.21). Catalysed by catalase-peroxidase: katG.
- Nicotinate D-ribonucleotide <=> Nicotinate D-ribonucleoside. Nicotinate D-ribonucleotide + H2O <=> Nicotinate D-ribonucleoside + Orthophosphate (R03346, EC 3.1.3.5). Catalysed by 5'-nucleotidase: C1M51_05320; 5'/3'-nucleotidase: C1M51_02025.
- NAD+ <=> NADP+. ATP + NAD+ <=> ADP + NADP+ (R00104, EC 2.7.1.23). Catalysed by NAD+ kinase: C1M51_06500.
- NAD+ <=> NADP+. NADPH + NAD+ + H+ <=> NADP+ + NADH + H+ (R13176, EC 7.1.1.1). Catalysed by proton-translocating NAD(P)+ transhydrogenase subunit alpha: C1M51_07690, C1M51_07700; proton-translocating NAD(P)+ transhydrogenase subunit beta: C1M51_07705.
- dGDP <=> dGTP. dGTP + Pyruvate <=> dGDP + Phosphoenolpyruvate (R01858, EC 2.7.1.40). Catalysed by pyruvate kinase: pyk.
- dGDP <=> dGMP. ATP + dGMP <=> ADP + dGDP (R02090, EC 2.7.4.8). Catalysed by guanylate kinase: C1M51_14530.
- L-Alanine <=> D-Alanine (R00401, EC 5.1.1.1). Catalysed by alanine racemase: alr (C1M51_07660).
- 2,3-Dihydroxytoluene <=> 2-Hydroxy-6-keto-2,4-heptadienoate. 2,3-Dihydroxytoluene + Oxygen <=> 2-Hydroxy-6-keto-2,4-heptadienoate (R04089, EC 1.13.11.2). Catalysed by catechol 2,3-dioxygenase: C1M51_06310, C1M51_15420.
- Formylmethanofuran <=> Formate. Formylmethanofuran + H2O <=> Formate + Methanofuran (R08060, EC 1.2.7.12). Catalysed by formylmethanofuran dehydrogenase subunit A: C1M51_15020; formylmethanofuran dehydrogenase subunit B: C1M51_15025; formylmethanofuran dehydrogenase subunit C: C1M51_15010.
- Formate <=> CO2. Formate + NAD+ <=> H+ + CO2 + NADH (R00519, EC 1.17.1.9). Catalysed by formate dehydrogenase major subunit: C1M51_02300, C1M51_08435, C1M51_10905; formate dehydrogenase iron-sulfur subunit: C1M51_02295; formate dehydrogenase subunit delta: C1M51_08445; formate dehydrogenase subunit gamma: C1M51_02285; formate dehydrogenase beta subunit: C1M51_10910.
- Oxalate <=> Oxalyl-CoA. ATP + Oxalate + CoA <=> AMP + Diphosphate + Oxalyl-CoA (R01558, EC 6.2.1.8). Catalysed by oxalate---CoA ligase: C1M51_16510.
- 5,10-Methenyltetrahydromethanopterin <=> 5,10-Methylenetetrahydromethanopterin. 5,10-Methylenetetrahydromethanopterin + NADP+ <=> 5,10-Methenyltetrahydromethanopterin + NADPH (R08059, EC 1.5.1.-). Catalysed by methylenetetrahydrofolate/methylenetetrahydromethanopterin dehydrogenase (NADP+): C1M51_05920.
- 4-Guanidinobutanamide <=> 4-Guanidinobutanoate. 4-Guanidinobutanamide + H2O <=> 4-Guanidinobutanoate + Ammonia (R03180, EC 3.5.1.4). Catalysed by amidase: C1M51_04340, C1M51_07935.
- 4-Guanidinobutanal <=> 4-Guanidinobutanoate. 4-Guanidinobutanal + NAD+ + H2O <=> 4-Guanidinobutanoate + NADH + H+ (R03177, EC 1.2.1.54). Catalysed by 4-guanidinobutyraldehyde dehydrogenase / NAD-dependent aldehyde dehydrogenase: C1M51_18070.
- D-Arginine <=> 5-Guanidino-2-oxopentanoate. D-Arginine + 2-Oxo acid <=> 5-Guanidino-2-oxopentanoate + D-Amino acid (R02924, EC 2.6.1.21). Catalysed by D-alanine transaminase: C1M51_10750.
- Indole <=> L-Tryptophan. L-Serine + Indole <=> L-Tryptophan + H2O (R00674, EC 4.2.1.20). Catalysed by tryptophan synthase alpha chain: C1M51_16900; tryptophan synthase beta chain: trpB.
- Pyridoxal phosphate <=> Pyridoxamine phosphate. Pyridoxamine phosphate + H2O + Oxygen <=> Pyridoxal phosphate + Ammonia + Hydrogen peroxide (R00277, EC 1.4.3.5). Catalysed by pyridoxamine 5'-phosphate oxidase: pdxH.
- D-Glucono-1,5-lactone <=> D-Glucose. D-Glucose + Ubiquinone <=> D-Glucono-1,5-lactone + Ubiquinol (R06620, EC 1.1.5.2). Catalysed by quinoprotein glucose dehydrogenase: C1M51_00250.
- O-Phospho-L-serine <=> L-Cysteine. O-Phospho-L-serine + Hydrogen sulfide <=> L-Cysteine + Orthophosphate (R07274, EC 2.5.1.47). Catalysed by cysteine synthase: cysK.
- Thymidine <=> dTMP. dTMP + H2O <=> Thymidine + Orthophosphate (R01569, EC 3.1.3.5). Catalysed by 5'-nucleotidase: C1M51_05320; 5'/3'-nucleotidase: C1M51_02025.
- Toluene <=> o-Cresol. Toluene + Oxygen + NADH + H+ <=> o-Cresol + NAD+ + H2O (R03560, EC 1.14.13.243). Catalysed by phenol/toluene 2-monooxygenase (NADH) P3/A3: C1M51_06260, C1M51_06285, C1M51_15445; phenol/toluene 2-monooxygenase (NADH) P1/A1: C1M51_06265, C1M51_06295, C1M51_15455; phenol/toluene 2-monooxygenase (NADH) P2/A2: C1M51_06290, C1M51_15450; phenol/toluene 2-monooxygenase (NADH) P4/A4: C1M51_06255, C1M51_06280, C1M51_15440; phenol/toluene 2-monooxygenase (NADH) P5/A5: C1M51_06275; phenol/toluene 2-monooxygenase (NADH) P0/A0: C1M51_06300, C1M51_15460.
- o-Cresol <=> 2,3-Dihydroxytoluene. o-Cresol + Oxygen + NADH + H+ <=> 2,3-Dihydroxytoluene + NAD+ + H2O (R03608, EC 1.14.13.243). Catalysed by phenol/toluene 2-monooxygenase (NADH) P3/A3: C1M51_06260, C1M51_06285, C1M51_15445; phenol/toluene 2-monooxygenase (NADH) P1/A1: C1M51_06265, C1M51_06295, C1M51_15455; phenol/toluene 2-monooxygenase (NADH) P2/A2: C1M51_06290, C1M51_15450; phenol/toluene 2-monooxygenase (NADH) P4/A4: C1M51_06255, C1M51_06280, C1M51_15440; phenol/toluene 2-monooxygenase (NADH) P5/A5: C1M51_06275; phenol/toluene 2-monooxygenase (NADH) P0/A0: C1M51_06300, C1M51_15460.
- Toluene <=> 4-Cresol. Toluene + NADH + H+ + Oxygen <=> 4-Cresol + NAD+ + H2O (R05666, EC 1.14.13.236). Catalysed by toluene monooxygenase system protein A: C1M51_16275; toluene monooxygenase system protein B: C1M51_16280; toluene monooxygenase system protein D: C1M51_16290; toluene monooxygenase system protein E: C1M51_16295; toluene monooxygenase electron transfer component: C1M51_13805, C1M51_16300.
- 7,8-Diaminononanoate <=> 8-Amino-7-(carboxyamino)nonanoate. 7,8-Diaminononanoate + CO2 <=> 8-Amino-7-(carboxyamino)nonanoate (R12933, EC 6.3.3.3). Catalysed by dethiobiotin synthetase: bioD.
- 3-Hydroxypimeloyl-CoA <=> 3-Oxopimeloyl-CoA. 3-Hydroxypimeloyl-CoA + NAD+ <=> 3-Oxopimeloyl-CoA + NADH + H+ (R05305, EC 1.1.1.35). Catalysed by 3-hydroxyacyl-CoA dehydrogenase: C1M51_11215, C1M51_18690.
- 3-Oxopimeloyl-CoA <=> Glutaryl-CoA. 3-Oxopimeloyl-CoA + CoA <=> Glutaryl-CoA + Acetyl-CoA (R05586, EC 2.3.1.16). Catalysed by acetyl-CoA acyltransferase: C1M51_11210.
- Biotin <=> Biotinyl-5'-AMP. ATP + Biotin <=> Diphosphate + Biotinyl-5'-AMP (R01074, EC 6.3.4.15). Catalysed by BirA family transcriptional regulator, biotin operon repressor / biotin---[acetyl-CoA-carboxylase] ligase: C1M51_10500.
- Biotinyl-5'-AMP <=> Holo-[carboxylase]. Biotinyl-5'-AMP + Apo-[carboxylase] <=> AMP + Holo-[carboxylase] (R05145, EC 6.3.4.15). Catalysed by BirA family transcriptional regulator, biotin operon repressor / biotin---[acetyl-CoA-carboxylase] ligase: C1M51_10500.
- (S)-Allantoin <=> (R)(-)-Allantoin (R03925, EC 5.1.99.3). Catalysed by allantoin racemase: C1M51_06705.
- Urea-1-carboxylate <=> CO2. Urea-1-carboxylate + H2O <=> 2 CO2 + 2 Ammonia (R00005, EC 3.5.1.54). Catalysed by allophanate hydrolase: atzF (C1M51_12985).
- Urea <=> HCO3-. Urea + 2 H2O <=> HCO3- + 2 Ammonia (R13420, EC 3.5.1.5). Catalysed by urease subunit alpha: ureC (C1M51_12465); urease subunit beta: C1M51_12470; urease subunit gamma: C1M51_12475.
- HCO3- <=> CO2. HCO3- + H+ <=> CO2 + H2O (R10092, EC 4.2.1.1). Catalysed by carbonic anhydrase: C1M51_06670.
- Tetrahydrobiopterin <=> 4a-Hydroxytetrahydrobiopterin. L-Phenylalanine + Tetrahydrobiopterin + Oxygen <=> L-Tyrosine + 4a-Hydroxytetrahydrobiopterin (R07211, EC 1.14.16.1). Catalysed by phenylalanine-4-hydroxylase: C1M51_10955.
- 4a-Hydroxytetrahydrobiopterin <=> Dihydrobiopterin. 4a-Hydroxytetrahydrobiopterin <=> Dihydrobiopterin + H2O (R04734, EC 4.2.1.96). Catalysed by 4a-hydroxytetrahydrobiopterin dehydratase: C1M51_04790, C1M51_14175.
- Tetrahydrobiopterin <=> 7,8-Dihydrobiopterin. Tetrahydrobiopterin + NADP+ <=> 7,8-Dihydrobiopterin + NADPH + H+ (R11765, EC 1.5.1.3). Catalysed by dihydrofolate reductase: C1M51_17350.
- O-Acetyl-L-serine <=> S-Sulfo-L-cysteine. O-Acetyl-L-serine + Thiosulfate <=> S-Sulfo-L-cysteine + Acetate (R03132, EC 2.5.1.144). Catalysed by S-sulfo-L-cysteine synthase (O-acetyl-L-serine-dependent): C1M51_02495.
- 1-Hydroxy-1,2-dihydrolycopene <=> 3,4-Dihydroanhydrorhodovibrin. 1-Hydroxy-1,2-dihydrolycopene + S-Adenosyl-L-methionine <=> 3,4-Dihydroanhydrorhodovibrin + S-Adenosyl-L-homocysteine (R07527, EC 2.1.1.210). Catalysed by demethylspheroidene O-methyltransferase: C1M51_03585.
- 3,4-Dihydroanhydrorhodovibrin <=> 3',4'-Dihydrorhodovibrin. 3,4-Dihydroanhydrorhodovibrin + H2O <=> 3',4'-Dihydrorhodovibrin (R07528, EC 4.2.1.131). Catalysed by carotenoid 1,2-hydratase: C1M51_03600.
- 3',4'-Dihydrorhodovibrin <=> 3,4,3',4'-Tetrahydrospirilloxanthin. 3',4'-Dihydrorhodovibrin + S-Adenosyl-L-methionine <=> 3,4,3',4'-Tetrahydrospirilloxanthin + S-Adenosyl-L-homocysteine (R07529, EC 2.1.1.210). Catalysed by demethylspheroidene O-methyltransferase: C1M51_03585.
- Galactosylceramide <=> Sulfatide. Sulfatide + H2O <=> Galactosylceramide + Sulfate (R04856, EC 3.1.6.1). Catalysed by arylsulfatase: C1M51_14685.
- Reduced FMN <=> FMN. Reduced FMN + NADP+ <=> FMN + NADPH + H+ (R05706, EC 1.5.1.38). Catalysed by FMN reductase: ssuE.
- Reduced FMN <=> Prenylated FMNH2. Dimethylallyl phosphate + Reduced FMN <=> Prenylated FMNH2 + Orthophosphate (R11225, EC 2.5.1.129). Catalysed by flavin prenyltransferase: C1M51_11765.
- Methylamine <=> Formaldehyde. Methylamine + H2O + 2 Amicyanin <=> Formaldehyde + Ammonia + 2 Reduced amicyanin + 2 H+ (R00606, EC 1.4.9.1). Catalysed by methylamine dehydrogenase light chain: C1M51_14875; methylamine dehydrogenase heavy chain: C1M51_14860.
- 5,6,7,8-Tetrahydromethanopterin + Formaldehyde <=> 5,10-Methylenetetrahydromethanopterin. 5,6,7,8-Tetrahydromethanopterin + Formaldehyde <=> 5,10-Methylenetetrahydromethanopterin + H2O (R08058, EC 4.2.1.147). Catalysed by 5,6,7,8-tetrahydromethanopterin hydro-lyase: fae (C1M51_15005), fae (C1M51_15080).
- Acetone <=> Methyl acetate. Acetone + NADPH + H+ + Oxygen <=> Methyl acetate + NADP+ + H2O (R10704, EC 1.14.13.226). Catalysed by acetone monooxygenase (methyl acetate-forming): C1M51_01470, C1M51_11100.
- Methyl acetate <=> Acetate. Methyl acetate + H2O <=> Acetate + Methanol (R10705, EC 3.1.1.114). Catalysed by methyl acetate hydrolase: C1M51_01010, C1M51_11105.
- Molybdoenzyme molybdenum cofactor <=> Guanylyl molybdenum cofactor. Molybdoenzyme molybdenum cofactor + GTP <=> Guanylyl molybdenum cofactor + Diphosphate (R11581, EC 2.7.7.77). Catalysed by molybdenum cofactor guanylyltransferase: C1M51_16185.
- Molybdoenzyme molybdenum cofactor <=> Cytidylyl molybdenum cofactor. Molybdoenzyme molybdenum cofactor + CTP <=> Cytidylyl molybdenum cofactor + Diphosphate (R11582, EC 2.7.7.76). Catalysed by molybdenum cofactor cytidylyltransferase: C1M51_14100.
- 5-Oxoproline <=> L-Glutamate. ATP + 5-Oxoproline + 2 H2O <=> ADP + Orthophosphate + L-Glutamate (R00251, EC 3.5.2.9). Catalysed by 5-oxoprolinase (ATP-hydrolysing): C1M51_13905.
- Propanoate <=> Propanoyl-CoA. ATP + Propanoate + CoA <=> AMP + Diphosphate + Propanoyl-CoA (R00925, EC 6.2.1.1, 6.2.1.17). Catalysed by acetyl-CoA synthetase: acs, C1M51_10935; propionyl-CoA synthetase: C1M51_11110, C1M51_16145.
- D-Tagatose 6-phosphate <=> D-Tagatose 1,6-bisphosphate. D-Tagatose 6-phosphate + ATP <=> D-Tagatose 1,6-bisphosphate + ADP (R03236, EC 2.7.1.11). Catalysed by ATP-dependent phosphofructokinase / diphosphate-dependent phosphofructokinase: C1M51_03415.
- myo-Inositol 4-phosphate <=> myo-Inositol. myo-Inositol 4-phosphate + H2O <=> myo-Inositol + Orthophosphate (R01186, EC 3.1.3.25). Catalysed by myo-inositol-1(or 4)-monophosphatase: C1M51_03955.
- 4-Aminobutyraldehyde <=> 4-Aminobutanoate. 4-Aminobutyraldehyde + NADP+ + H2O <=> 4-Aminobutanoate + NADPH + H+ (R01986, EC 1.2.1.3). Catalysed by aldehyde dehydrogenase (NAD+): C1M51_15225.
- 4-Aminobutyraldehyde <=> 4-Aminobutanoate. 4-Aminobutyraldehyde + NAD+ + H2O <=> 4-Aminobutanoate + NADH + H+ (R02549, EC 1.2.1.3, 1.2.1.-). Catalysed by aldehyde dehydrogenase (NAD+): C1M51_15225; 4-guanidinobutyraldehyde dehydrogenase / NAD-dependent aldehyde dehydrogenase: C1M51_18070.
- Putrescine <=> 4-Aminobutyraldehyde. Putrescine + Pyruvate <=> 4-Aminobutyraldehyde + L-Alanine (R08714, EC 2.6.1.113). Catalysed by putrescine---pyruvate transaminase: C1M51_18105.
- 5-Hydroxy-N-formylkynurenine <=> 5-Hydroxykynurenine. 5-Hydroxy-N-formylkynurenine + H2O <=> 5-Hydroxykynurenine + Formate (R04911, EC 3.5.1.9). Catalysed by arylformamidase: C1M51_07930.
- L-Glutamate 5-semialdehyde <=> L-Glutamate. L-Glutamate 5-semialdehyde + NAD+ + H2O <=> L-Glutamate + NADH + H+ (R00245, EC 1.2.1.88). Catalysed by RHH-type transcriptional regulator, proline utilization regulon repressor / proline dehydrogenase / delta 1-pyrroline-5-carboxylate dehydrogenase: C1M51_08615.
